# Nucleotide metabolism - Thiocystis violascens
KEGG pathway tvi01232
Organism: Thiocystis violascens (Prokaryotes > Bacteria > other Gammaproteobacteria > Thiocystis)
The steps and any description are KEGG's general ones. This genome's genes are matched to them by orthology.
Class: Pathway map

[Deoxyribonucleotide biosynthesis, ADP/GDP/CDP/UDP => dATP/dGTP/dCTP/dUTP (module M00053, complete in this genome)]
1) ADP => dADP. dADP + Thioredoxin disulfide + H2O <=> Thioredoxin + ADP (R02017, EC 1.17.4.1). Catalysed by ribonucleoside-diphosphate reductase alpha chain: Thivi_3117; ribonucleoside-diphosphate reductase beta chain: Thivi_2276.
2) dADP <=> dATP. ATP + dADP <=> ADP + dATP (R01137, EC 2.7.4.6). Catalysed by nucleoside-diphosphate kinase: Thivi_2731.
3) New starting compound: GDP => dGDP. dGDP + Thioredoxin disulfide + H2O <=> GDP + Thioredoxin (R02019, EC 1.17.4.1). Catalysed by ribonucleoside-diphosphate reductase alpha chain: Thivi_3117; ribonucleoside-diphosphate reductase beta chain: Thivi_2276.
4) dGDP <=> dGTP. ATP + dGDP <=> ADP + dGTP (R01857, EC 2.7.4.6). Catalysed by nucleoside-diphosphate kinase: Thivi_2731.
5) New starting compound: CDP => dCDP. dCDP + Thioredoxin disulfide + H2O <=> Thioredoxin + CDP (R02024, EC 1.17.4.1). Catalysed by ribonucleoside-diphosphate reductase alpha chain: Thivi_3117; ribonucleoside-diphosphate reductase beta chain: Thivi_2276.
6) dCDP <=> dCTP. ATP + dCDP <=> ADP + dCTP (R02326, EC 2.7.4.6). Catalysed by nucleoside-diphosphate kinase: Thivi_2731.
7) New starting compound: UDP <=> dUDP. dUDP + Thioredoxin disulfide + H2O <=> Thioredoxin + UDP (R02018, EC 1.17.4.1). Catalysed by ribonucleoside-diphosphate reductase alpha chain: Thivi_3117; ribonucleoside-diphosphate reductase beta chain: Thivi_2276.
8) dUDP <=> dUTP. ATP + dUDP <=> ADP + dUTP (R02331, EC 2.7.4.6). Catalysed by nucleoside-diphosphate kinase: Thivi_2731.

[Pyrimidine deoxyribonucleotide biosynthesis, UDP => dTTP (module M00938, complete in this genome)]
1) UDP <=> dUDP. Reaction R02018 (Thivi_3117, Thivi_2276), as in step 7 of module M00053.
2) dUDP <=> dUTP. Reaction R02331 (Thivi_2731), as in step 8 of module M00053.
3) dUTP => dUMP. dUTP + H2O <=> dUMP + Diphosphate (R02100, EC 3.6.1.23). Catalysed by dUTP diphosphatase: Thivi_2717.
4) dUMP => dTMP. dUMP + 5,10-Methylenetetrahydrofolate <=> Dihydrofolate + dTMP (R02101, EC 2.1.1.45). Catalysed by thymidylate synthase: Thivi_4329.
5) dTMP => dTDP. ATP + dTMP <=> ADP + dTDP (R02094, EC 2.7.4.9). Catalysed by dTMP kinase: Thivi_0023.
6) dTDP <=> dTTP. ATP + dTDP <=> ADP + dTTP (R02093, EC 2.7.4.6). Catalysed by nucleoside-diphosphate kinase: Thivi_2731.

[Guanine ribonucleotide biosynthesis, IMP => GDP,GTP (module M00050, complete in this genome)]
1) IMP => Xanthosine 5'-phosphate. IMP + NAD+ + H2O <=> Xanthosine 5'-phosphate + NADH + H+ (R01130, EC 1.1.1.205). Catalysed by IMP dehydrogenase: Thivi_2265.
2) Xanthosine 5'-phosphate => GMP. ATP + Xanthosine 5'-phosphate + Ammonia <=> AMP + Diphosphate + GMP (R01230, EC 6.3.5.2). Catalysed by GMP synthase (glutamine-hydrolysing): Thivi_2268. Alternatively: ATP + Xanthosine 5'-phosphate + L-Glutamine + H2O <=> AMP + Diphosphate + GMP + L-Glutamate (R01231, EC 6.3.5.2). Catalysed by GMP synthase (glutamine-hydrolysing): Thivi_2268.
3) GMP <=> GDP. ATP + GMP <=> ADP + GDP (R00332, EC 2.7.4.8). Catalysed by guanylate kinase: Thivi_3324.
4) GDP <=> GTP. ATP + GDP <=> ADP + GTP (R00330, EC 2.7.4.6). Catalysed by nucleoside-diphosphate kinase: Thivi_2731.

[Pyrimidine ribonucleotide biosynthesis, UMP => UDP/UTP,CDP/CTP (module M00052, complete in this genome)]
1) UMP <=> UDP. ATP + UMP <=> ADP + UDP (R00158, EC 2.7.4.22). Catalysed by uridylate kinase: Thivi_2747.
2) UDP <=> UTP. ATP + UDP <=> ADP + UTP (R00156, EC 2.7.4.6). Catalysed by nucleoside-diphosphate kinase: Thivi_2731.
3) UTP => CTP. ATP + UTP + Ammonia <=> ADP + Orthophosphate + CTP (R00571, EC 6.3.4.2). Catalysed by CTP synthase: Thivi_3969. Alternatively: ATP + UTP + L-Glutamine + H2O <=> ADP + Orthophosphate + CTP + L-Glutamate (R00573, EC 6.3.4.2). Catalysed by CTP synthase: Thivi_3969.
4) CTP <=> CDP. ATP + CDP <=> ADP + CTP (R00570, EC 2.7.4.6). Catalysed by nucleoside-diphosphate kinase: Thivi_2731.

[Adenine ribonucleotide biosynthesis, IMP => ADP,ATP (module M00049, complete in this genome)]
1) IMP => N6-(1,2-Dicarboxyethyl)-AMP. GTP + IMP + L-Aspartate <=> GDP + Orthophosphate + N6-(1,2-Dicarboxyethyl)-AMP (R01135, EC 6.3.4.4). Catalysed by adenylosuccinate synthase: Thivi_0416.
2) N6-(1,2-Dicarboxyethyl)-AMP => AMP. N6-(1,2-Dicarboxyethyl)-AMP <=> Fumarate + AMP (R01083, EC 4.3.2.2). Catalysed by adenylosuccinate lyase: Thivi_1893.
3) AMP <=> ADP. ATP + AMP <=> 2 ADP (R00127, EC 2.7.4.3). Catalysed by adenylate kinase: Thivi_0620.
4) ADP <=> ATP. ATP + NDP <=> ADP + Nucleoside triphosphate (R00331, EC 2.7.4.6). Catalysed by nucleoside-diphosphate kinase: Thivi_2731.

[Adenine ribonucleotide degradation, AMP => Urate (module M00958, partly present)]
1) AMP => IMP. Reaction R00181. No gene is listed for this step.
2) IMP => Inosine. IMP + H2O <=> Inosine + Orthophosphate (R01126, EC 3.1.3.5, 3.1.3.-). Catalysed by 5'-nucleotidase: Thivi_3962; 5'/3'-nucleotidase: Thivi_0481; 5'-nucleotidase / UDP-sugar diphosphatase: Thivi_1901; GMP/IMP 5'-nucleotidase: Thivi_2507.
3) From the substrate of step 1: AMP => Adenosine. AMP + H2O <=> Adenosine + Orthophosphate (R00183, EC 3.1.3.5). Catalysed by 5'-nucleotidase: Thivi_3962; 5'/3'-nucleotidase: Thivi_0481; 5'-nucleotidase / UDP-sugar diphosphatase: Thivi_1901.
4) Adenosine => Inosine. Adenosine + H2O <=> Inosine + Ammonia (R01560, EC 3.5.4.4). Catalysed by purine-nucleoside/S-methyl-5'-thioadenosine phosphorylase / adenosine deaminase: Thivi_3364.
5) Inosine <=> Hypoxanthine. Inosine + Orthophosphate <=> Hypoxanthine + alpha-D-Ribose 1-phosphate (R01863, EC 2.4.2.1). Catalysed by purine-nucleoside/S-methyl-5'-thioadenosine phosphorylase / adenosine deaminase: Thivi_3364; purine/pyrimidine-nucleoside phosphorylase: Thivi_2281.
6) Hypoxanthine => Xanthine. Reaction R01768 or R01769. No gene is listed for this step.
7) Xanthine => Urate. Reaction R02103 or R02107. No gene is listed for this step.

[Guanine ribonucleotide degradation, GMP => Urate (module M00959, partly present)]
1) GMP => Guanosine. GMP + H2O <=> Guanosine + Orthophosphate (R01227, EC 3.1.3.5, 3.1.3.-). Catalysed by 5'-nucleotidase: Thivi_3962; 5'/3'-nucleotidase: Thivi_0481; 5'-nucleotidase / UDP-sugar diphosphatase: Thivi_1901; GMP/IMP 5'-nucleotidase: Thivi_2507.
2) Guanosine <=> Guanine. Guanosine + Orthophosphate <=> Guanine + alpha-D-Ribose 1-phosphate (R02147, EC 2.4.2.1). Catalysed by purine-nucleoside/S-methyl-5'-thioadenosine phosphorylase / adenosine deaminase: Thivi_3364; purine/pyrimidine-nucleoside phosphorylase: Thivi_2281.
3) Guanine => Xanthine. Reaction R01676. No gene is listed for this step.
4) Xanthine => Urate. Reaction R02103 or R02107. No gene is listed for this step.

[Further reactions]
* Adenine <=> AMP. AMP + Diphosphate <=> Adenine + 5-Phospho-alpha-D-ribose 1-diphosphate (R00190, EC 2.4.2.7). Catalysed by adenine phosphoribosyltransferase: Thivi_4449.
* Hypoxanthine => IMP. IMP + Diphosphate <=> Hypoxanthine + 5-Phospho-alpha-D-ribose 1-diphosphate (R01132, EC 2.4.2.8). Catalysed by hypoxanthine phosphoribosyltransferase: Thivi_3162.
* dGMP => Deoxyguanosine. dGMP + H2O <=> Deoxyguanosine + Orthophosphate (R01968, EC 3.1.3.5). Catalysed by 5'-nucleotidase: Thivi_3962; 5'/3'-nucleotidase: Thivi_0481; 5'-nucleotidase / UDP-sugar diphosphatase: Thivi_1901.
* Guanine => GMP. GMP + Diphosphate <=> Guanine + 5-Phospho-alpha-D-ribose 1-diphosphate (R01229, EC 2.4.2.8). Catalysed by hypoxanthine phosphoribosyltransferase: Thivi_3162.
* dGMP <=> dGDP. ATP + dGMP <=> ADP + dGDP (R02090, EC 2.7.4.8). Catalysed by guanylate kinase: Thivi_3324.
* Uracil => UMP. UMP + Diphosphate <=> Uracil + 5-Phospho-alpha-D-ribose 1-diphosphate (R00966, EC 2.4.2.9). Catalysed by pyrimidine operon attenuation protein / uracil phosphoribosyltransferase: Thivi_3313.
* UMP => Uridine. UMP + H2O <=> Uridine + Orthophosphate (R00963, EC 3.1.3.5). Catalysed by 5'-nucleotidase: Thivi_3962; 5'/3'-nucleotidase: Thivi_0481; 5'-nucleotidase / UDP-sugar diphosphatase: Thivi_1901.
* Uridine <=> Uracil. Uridine + Orthophosphate <=> Uracil + alpha-D-Ribose 1-phosphate (R01876, EC 2.4.2.2). Catalysed by purine/pyrimidine-nucleoside phosphorylase: Thivi_2281.
* CMP => Cytidine. CMP + H2O <=> Cytidine + Orthophosphate (R00511, EC 3.1.3.5). Catalysed by 5'-nucleotidase: Thivi_3962; 5'/3'-nucleotidase: Thivi_0481; 5'-nucleotidase / UDP-sugar diphosphatase: Thivi_1901.
* CMP <=> CDP. ATP + CMP <=> ADP + CDP (R00512, EC 2.7.4.25). Catalysed by CMP/dCMP kinase: Thivi_0302.
* Cytidine <=> Cytosine. Cytidine + Orthophosphate <=> Cytosine + alpha-D-Ribose 1-phosphate (R02296, EC 2.4.2.2). Catalysed by purine/pyrimidine-nucleoside phosphorylase: Thivi_2281.
* dUMP => dUDP. ATP + dUMP <=> ADP + dUDP (R02098, EC 2.7.4.9). Catalysed by dTMP kinase: Thivi_0023.
* dUMP => Deoxyuridine. dUMP + H2O <=> Deoxyuridine + Orthophosphate (R02102, EC 3.1.3.5). Catalysed by 5'-nucleotidase: Thivi_3962; 5'/3'-nucleotidase: Thivi_0481; 5'-nucleotidase / UDP-sugar diphosphatase: Thivi_1901.
* dCMP => Deoxycytidine. dCMP + H2O <=> Deoxycytidine + Orthophosphate (R01664, EC 3.1.3.5). Catalysed by 5'-nucleotidase: Thivi_3962; 5'/3'-nucleotidase: Thivi_0481; 5'-nucleotidase / UDP-sugar diphosphatase: Thivi_1901.
* dCMP <=> dCDP. ATP + dCMP <=> ADP + dCDP (R01665, EC 2.7.4.25). Catalysed by CMP/dCMP kinase: Thivi_0302.
* dCTP => dUTP. dCTP + H2O <=> dUTP + Ammonia (R02325, EC 3.5.4.13). Catalysed by dCTP deaminase: Thivi_3040.
* dTMP => Thymidine. dTMP + H2O <=> Thymidine + Orthophosphate (R01569, EC 3.1.3.5). Catalysed by 5'-nucleotidase: Thivi_3962; 5'/3'-nucleotidase: Thivi_0481; 5'-nucleotidase / UDP-sugar diphosphatase: Thivi_1901.
* Thymidine <=> Thymine. Thymidine + Orthophosphate <=> Thymine + 2-Deoxy-D-ribose 1-phosphate (R01570, EC 2.4.2.2). Catalysed by purine/pyrimidine-nucleoside phosphorylase: Thivi_2281.
* dTTP => dTMP. dTTP + H2O <=> dTMP + Diphosphate (R11323, EC 3.6.1.9, 3.6.1.-). Catalysed by nucleoside triphosphate diphosphatase: Thivi_0804; nucleoside triphosphate pyrophosphatase: Thivi_4099.
* Adenosine <=> Adenine. Adenosine + Orthophosphate <=> Adenine + alpha-D-Ribose 1-phosphate (R01561, EC 2.4.2.1). Catalysed by purine-nucleoside/S-methyl-5'-thioadenosine phosphorylase / adenosine deaminase: Thivi_3364; purine/pyrimidine-nucleoside phosphorylase: Thivi_2281.
* Xanthine => Xanthosine 5'-phosphate. Xanthosine 5'-phosphate + Diphosphate <=> Xanthine + 5-Phospho-alpha-D-ribose 1-diphosphate (R02142, EC 2.4.2.8). Catalysed by hypoxanthine phosphoribosyltransferase: Thivi_3162.
* Xanthosine 5'-phosphate => Xanthosine. Xanthosine 5'-phosphate + H2O <=> Xanthosine + Orthophosphate (R02719, EC 3.1.3.5). Catalysed by 5'-nucleotidase: Thivi_3962; 5'/3'-nucleotidase: Thivi_0481; 5'-nucleotidase / UDP-sugar diphosphatase: Thivi_1901.
* Xanthosine <=> Xanthine. Xanthosine + Orthophosphate <=> Xanthine + alpha-D-Ribose 1-phosphate (R02297, EC 2.4.2.1). Catalysed by purine/pyrimidine-nucleoside phosphorylase: Thivi_2281.
* ATP => AMP. ATP + H2O <=> AMP + Diphosphate (R00087, EC 3.6.1.9). Catalysed by nucleoside triphosphate diphosphatase: Thivi_0804.
* ATP => dATP. ATP + Formate <=> dATP + CO2 + H2O (R11634, EC 1.1.98.6). Catalysed by ribonucleoside-triphosphate reductase (formate): Thivi_1855.
* GTP => GMP. GTP + H2O <=> GMP + Diphosphate (R00426, EC 3.6.1.9). Catalysed by nucleoside triphosphate diphosphatase: Thivi_0804.
* GTP => dGTP. GTP + Formate <=> dGTP + CO2 + H2O (R11633, EC 1.1.98.6). Catalysed by ribonucleoside-triphosphate reductase (formate): Thivi_1855.
* UTP => UMP. UTP + H2O <=> UMP + Diphosphate (R00662, EC 3.6.1.9, 3.6.1.-). Catalysed by nucleoside triphosphate diphosphatase: Thivi_0804; nucleoside triphosphate pyrophosphatase: Thivi_4099.
* UTP => dUTP. UTP + Formate <=> dUTP + CO2 + H2O (R11635, EC 1.1.98.6). Catalysed by ribonucleoside-triphosphate reductase (formate): Thivi_1855.
* CTP => CMP. CTP + H2O <=> CMP + Diphosphate (R00515, EC 3.6.1.9, 3.6.1.-). Catalysed by nucleoside triphosphate diphosphatase: Thivi_0804; nucleoside triphosphate pyrophosphatase: Thivi_4099.
* CTP => dCTP. CTP + Formate <=> dCTP + CO2 + H2O (R11636, EC 1.1.98.6). Catalysed by ribonucleoside-triphosphate reductase (formate): Thivi_1855.
* XTP => Xanthosine 5'-phosphate. XTP + H2O <=> Xanthosine 5'-phosphate + Diphosphate (R02720, EC 3.6.1.66). Catalysed by XTP/dITP diphosphohydrolase: Thivi_3328.
* dIDP <=> dITP. ATP + dIDP <=> ADP + dITP (R03530, EC 2.7.4.6). Catalysed by nucleoside-diphosphate kinase: Thivi_2731.
* dITP => 2'-Deoxyinosine 5'-phosphate. dITP + H2O <=> 2'-Deoxyinosine 5'-phosphate + Diphosphate (R03531, EC 3.6.1.66). Catalysed by XTP/dITP diphosphohydrolase: Thivi_3328.
* 2'-Deoxyinosine 5'-phosphate => Deoxyinosine. 2'-Deoxyinosine 5'-phosphate + H2O <=> Deoxyinosine + Orthophosphate (R12958, EC 3.1.3.5). Catalysed by 5'-nucleotidase: Thivi_3962; 5'/3'-nucleotidase: Thivi_0481; 5'-nucleotidase / UDP-sugar diphosphatase: Thivi_1901.
* IDP <=> ITP. ATP + IDP <=> ADP + ITP (R00722, EC 2.7.4.6). Catalysed by nucleoside-diphosphate kinase: Thivi_2731.
* dAMP <=> dADP. ATP + dAMP <=> ADP + dADP (R01547, EC 2.7.4.3). Catalysed by adenylate kinase: Thivi_0620.
* dAMP => Deoxyadenosine. dAMP + H2O <=> Deoxyadenosine + Orthophosphate (R02088, EC 3.1.3.5). Catalysed by 5'-nucleotidase: Thivi_3962; 5'/3'-nucleotidase: Thivi_0481; 5'-nucleotidase / UDP-sugar diphosphatase: Thivi_1901.

[Modules complete in this genome]
* Adenine ribonucleotide biosynthesis, IMP => ADP,ATP (M00049)
* Guanine ribonucleotide biosynthesis, IMP => GDP,GTP (M00050)
* Pyrimidine ribonucleotide biosynthesis, UMP => UDP/UTP,CDP/CTP (M00052)
* Deoxyribonucleotide biosynthesis, ADP/GDP/CDP/UDP => dATP/dGTP/dCTP/dUTP (M00053)
* Pyrimidine deoxyribonucleotide biosynthesis, UDP => dTTP (M00938)
